Cysteine and methionine metabolism - Escherichia coli O139:H28 E24377A (ETEC)
KEGG pathway ecw00270
Organism: Escherichia coli O139:H28 E24377A (ETEC) (Prokaryotes > Bacteria > Enterobacteria > Escherichia)
Genes are placed on KEGG's reference pathway by orthology. The organism may not use every step.
Class: Metabolism > Amino acid metabolism

Cysteine and methionine are sulfur-containing amino acids. Cysteine is synthesized from serine through different pathways in different organism groups. In bacteria and plants, cysteine is converted from serine (via acetylserine) by transfer of hydrogen sulfide. In animals, methionine-derived homocysteine is used as sulfur source and its condensation product with serine (cystathionine) is converted to cysteine. Cysteine is metabolized to pyruvate in multiple routes. Methionine is an essential amino acid, which animals cannot synthesize. In bacteria and plants, methionine is synthesized from aspartate. S-Adenosylmethionine (SAM), synthesized from methionine and ATP, is a methyl group donor in many important transfer reactions including DNA methylation for regulation of gene expression. SAM may also be used to regenerate methionine in the methionine salvage pathway.

Methionine biosynthesis, aspartate => homoserine => methionine (module M00017, complete in this genome):
Step 1: L-Aspartate => 4-Phospho-L-aspartate. ATP + L-Aspartate <=> ADP + 4-Phospho-L-aspartate (R00480, EC 2.7.2.4). Catalysed by aspartate kinase: lysC (EcE24377A_4572); bifunctional aspartokinase / homoserine dehydrogenase 1: thrA (EcE24377A_0001); bifunctional aspartokinase / homoserine dehydrogenase 2: metL (EcE24377A_4480).
Step 2: 4-Phospho-L-aspartate => L-Aspartate 4-semialdehyde. L-Aspartate 4-semialdehyde + Orthophosphate + NADP+ <=> 4-Phospho-L-aspartate + NADPH + H+ (R02291, EC 1.2.1.11). Catalysed by aspartate-semialdehyde dehydrogenase: asd (EcE24377A_3912).
Step 3: L-Aspartate 4-semialdehyde <=> L-Homoserine. L-Homoserine + NAD+ <=> L-Aspartate 4-semialdehyde + NADH + H+ (R01773, EC 1.1.1.3). Catalysed by bifunctional aspartokinase / homoserine dehydrogenase 1: thrA; bifunctional aspartokinase / homoserine dehydrogenase 2: metL. Alternatively: L-Homoserine + NADP+ <=> L-Aspartate 4-semialdehyde + NADPH + H+ (R01775, EC 1.1.1.3). Catalysed by bifunctional aspartokinase / homoserine dehydrogenase 1: thrA; bifunctional aspartokinase / homoserine dehydrogenase 2: metL.
Step 4: L-Homoserine <=> O-Succinyl-L-homoserine. Succinyl-CoA + L-Homoserine <=> CoA + O-Succinyl-L-homoserine (R01777, EC 2.3.1.46). Catalysed by homoserine O-succinyltransferase/O-acetyltransferase: metA (EcE24377A_4555).
Step 5: O-Succinyl-L-homoserine => L-Cystathionine. O-Succinyl-L-homoserine + L-Cysteine <=> L-Cystathionine + Succinate (R03260, EC 2.5.1.48). Catalysed by cystathionine gamma-synthase: metB (EcE24377A_4479).
Step 6: From the product of step 3: L-Homoserine => O-Phospho-L-homoserine. ATP + L-Homoserine <=> ADP + O-Phospho-L-homoserine (R01771, EC 2.7.1.39). Catalysed by homoserine kinase: thrB (EcE24377A_0002).
Step 7: O-Phospho-L-homoserine => L-Cystathionine. Reaction R13363. No gene is listed for this step.
Step 8: L-Cystathionine => L-Homocysteine. L-Cystathionine + H2O <=> L-Homocysteine + Ammonia + Pyruvate (R01286, EC 4.4.1.13). Catalysed by cysteine-S-conjugate beta-lyase: metC (EcE24377A_3476); cysteine-S-conjugate beta-lyase: malY (EcE24377A_1830).
Step 9: L-Homocysteine => L-Methionine. 5-Methyltetrahydrofolate + L-Homocysteine <=> Tetrahydrofolate + L-Methionine (R00946, EC 2.1.1.13). Catalysed by 5-methyltetrahydrofolate--homocysteine methyltransferase: metH (EcE24377A_4563). Alternatively: 5-Methyltetrahydropteroyltri-L-glutamate + L-Homocysteine <=> Tetrahydropteroyltri-L-glutamate + L-Methionine (R04405, EC 2.1.1.14). Catalysed by 5-methyltetrahydropteroyltriglutamate--homocysteine methyltransferase: metE (EcE24377A_4350).

Cysteine biosynthesis, serine => cysteine (module M00021, complete in this genome):
Step 1: L-Serine <=> O-Acetyl-L-serine. L-Serine + Acetyl-CoA <=> O-Acetyl-L-serine + CoA (R00586, EC 2.3.1.30). Catalysed by serine O-acetyltransferase: cysE (EcE24377A_4111).
Step 2: O-Acetyl-L-serine + Hydrogen sulfide => L-Cysteine. O-Acetyl-L-serine + Hydrogen sulfide <=> L-Cysteine + Acetate (R00897, EC 2.5.1.47). Catalysed by cysteine synthase: cysK (EcE24377A_2701).

Cysteine biosynthesis, methionine => cysteine (module M00609, partly present):
Step 1: L-Methionine => S-Adenosyl-L-methionine. Orthophosphate + Diphosphate + S-Adenosyl-L-methionine <=> ATP + L-Methionine + H2O (R00177, EC 2.5.1.6). Catalysed by S-adenosylmethionine synthetase: metK (EcE24377A_3284).
Step 2: S-Adenosyl-L-methionine => S-Adenosyl-L-homocysteine. Reaction R10404. No gene is listed for this step.
Step 3: S-Adenosyl-L-homocysteine => S-Ribosyl-L-homocysteine. S-Adenosyl-L-homocysteine + H2O <=> S-Ribosyl-L-homocysteine + Adenine (R00194, EC 3.2.2.9). Catalysed by adenosylhomocysteine nucleosidase: mtnN (EcE24377A_0164).
Step 4: S-Ribosyl-L-homocysteine => L-Homocysteine. S-Ribosyl-L-homocysteine <=> (S)-4,5-Dihydroxypentane-2,3-dione + L-Homocysteine (R01291, EC 4.4.1.21). Catalysed by S-ribosylhomocysteine lyase: luxS (EcE24377A_2970).
Step 5: L-Homocysteine => L-Cystathionine. Reaction R10305. No gene is listed for this step.
Step 6: L-Cystathionine <=> L-Cysteine. Reaction R01001. No gene is listed for this step.

Further reactions:
* S-Adenosyl-L-methionine => S-Adenosylmethioninamine. S-Adenosyl-L-methionine + H+ <=> S-Adenosylmethioninamine + CO2 (R00178, EC 4.1.1.50). Catalysed by S-adenosylmethionine decarboxylase: speD (EcE24377A_0122).
* S-Adenosylmethioninamine => 5'-Methylthioadenosine. S-Adenosylmethioninamine + Putrescine <=> 5'-Methylthioadenosine + Spermidine (R01920, EC 2.5.1.16). Catalysed by spermidine synthase: speE (EcE24377A_0123).
* 5'-Methylthioadenosine => 5-Methylthio-D-ribose. 5'-Methylthioadenosine + H2O <=> Adenine + 5-Methylthio-D-ribose (R01401, EC 3.2.2.9). Catalysed by adenosylhomocysteine nucleosidase: mtnN.
* 5'-Methylthioadenosine => S-Methyl-5-thio-D-ribose 1-phosphate. 5'-Methylthioadenosine + Orthophosphate <=> Adenine + S-Methyl-5-thio-D-ribose 1-phosphate (R01402, EC 2.4.2.28). Catalysed by purine-nucleoside/S-methyl-5'-thioadenosine phosphorylase / adenosine deaminase: EcE24377A_2879.
* 4-Methylthio-2-oxobutanoic acid => L-Methionine. 4-Methylthio-2-oxobutanoic acid + L-Glutamate <=> L-Methionine + 2-Oxoglutarate (R07396, EC 2.6.1.57). Catalysed by aromatic-amino-acid transaminase: tyrB (EcE24377A_4606).
* S-Adenosyl-L-methionine => S-Adenosyl-L-homocysteine. S-Adenosyl-L-methionine + DNA cytosine <=> S-Adenosyl-L-homocysteine + 5-Methylcytosine in DNA (R04858, EC 2.1.1.37). Catalysed by DNA (cytosine-5)-methyltransferase 1: dcm (EcE24377A_2193).
* L-Homoserine => O-Acetyl-L-homoserine. Acetyl-CoA + L-Homoserine <=> CoA + O-Acetyl-L-homoserine (R01776, EC 2.3.1.31). Catalysed by homoserine O-succinyltransferase/O-acetyltransferase: metA.
* O-Acetyl-L-homoserine => L-Homocysteine. O-Acetyl-L-homoserine + Thiosulfate + Thioredoxin + H+ <=> L-Homocysteine + Sulfite + Thioredoxin disulfide + Acetate (R02026). Catalysed by cystathionine gamma-synthase: metB.
* O-Acetyl-L-homoserine => L-Cystathionine. O-Acetyl-L-homoserine + L-Cysteine <=> L-Cystathionine + Acetate (R03217, EC 2.5.1.48). Catalysed by cystathionine gamma-synthase: metB.
* O-Succinyl-L-homoserine => 2-Oxobutanoate. O-Succinyl-L-homoserine + H2O <=> 2-Oxobutanoate + Succinate + Ammonia (R00999, EC 2.5.1.48). Catalysed by cystathionine gamma-synthase: metB.
* 2-Oxobutanoate <=> (S)-2-Aminobutanoate. (S)-2-Aminobutanoate + 2-Oxoglutarate <=> 2-Oxobutanoate + L-Glutamate (R10991, EC 2.6.1.42). Catalysed by branched-chain amino acid aminotransferase: ilvE (EcE24377A_4281).
* (S)-2-Aminobutanoate => gamma-L-Glutamyl-L-2-aminobutyrate. ATP + L-Glutamate + (S)-2-Aminobutanoate <=> ADP + Orthophosphate + gamma-L-Glutamyl-L-2-aminobutyrate (R10993, EC 6.3.2.2). Catalysed by glutamate---cysteine ligase: gshA (EcE24377A_2971).
* O-Succinyl-L-homoserine => L-Homocysteine. O-Succinyl-L-homoserine + Hydrogen sulfide <=> L-Homocysteine + Succinate (R01288, EC 2.5.1.48). Catalysed by cystathionine gamma-synthase: metB.
* L-Cysteine <=> Pyruvate. L-Cysteine + H2O <=> Hydrogen sulfide + Pyruvate + Ammonia (R00782, EC 4.4.1.13). Catalysed by cysteine-S-conjugate beta-lyase: metC; cysteine-S-conjugate beta-lyase: malY.
* 3-Sulfino-L-alanine => 3-Sulfinylpyruvate. 3-Sulfino-L-alanine + 2-Oxoglutarate <=> 3-Sulfinylpyruvate + L-Glutamate (R02619, EC 2.6.1.1). Catalysed by aspartate aminotransferase: aspC (EcE24377A_1027).
* Mercaptopyruvate => Pyruvate. Mercaptopyruvate + Thioredoxin <=> Hydrogen sulfide + Pyruvate + Thioredoxin disulfide (R03105, EC 2.8.1.2). Catalysed by thiosulfate/3-mercaptopyruvate sulfurtransferase: sseA (EcE24377A_2805).
* L-Cysteine <=> Mercaptopyruvate. L-Cysteine + 2-Oxoglutarate <=> Mercaptopyruvate + Glutamate (R00896, EC 2.6.1.1). Catalysed by aspartate aminotransferase: aspC.
* L-Cysteate <=> 3-Sulfopyruvate. L-Cysteate + 2-Oxoglutarate <=> 3-Sulfopyruvate + L-Glutamate (R02433, EC 2.6.1.1). Catalysed by aspartate aminotransferase: aspC.
* L-Cysteine <=> D-Cysteine (R00903, EC 5.1.1.10). Catalysed by amino-acid racemase: EcE24377A_3160.
* D-Cysteine => Pyruvate. D-Cysteine + H2O <=> Hydrogen sulfide + Ammonia + Pyruvate (R01874, EC 4.4.1.15). Catalysed by D-cysteine desulfhydrase: dcyD (EcE24377A_2153).
* L-Cystine => Thiocysteine. L-Cystine + H2O <=> Pyruvate + Ammonia + Thiocysteine (R02408, EC 4.4.1.13). Catalysed by cysteine-S-conjugate beta-lyase: metC; cysteine-S-conjugate beta-lyase: malY.
* L-Serine => Dehydroalanine. L-Serine <=> Dehydroalanine + H2O (R00590, EC 4.3.1.17). Catalysed by L-serine dehydratase: sdaA (EcE24377A_2042), sdaB (EcE24377A_3102), tdcG (EcE24377A_3586).
* O-Phospho-L-serine <=> 3-Phosphonooxypyruvate. O-Phospho-L-serine + 2-Oxoglutarate <=> 3-Phosphonooxypyruvate + L-Glutamate (R04173, EC 2.6.1.52). Catalysed by phosphoserine aminotransferase: serC (EcE24377A_1004).
* 3-Phosphonooxypyruvate <=> 3-Phospho-D-glycerate. 3-Phospho-D-glycerate + NAD+ <=> 3-Phosphonooxypyruvate + NADH + H+ (R01513, EC 1.1.1.95). Catalysed by D-3-phosphoglycerate dehydrogenase / 2-oxoglutarate reductase: serA (EcE24377A_3240).
* O-Phospho-L-serine => L-Cysteine. O-Phospho-L-serine + Hydrogen sulfide <=> L-Cysteine + Orthophosphate (R07274, EC 2.5.1.47). Catalysed by cysteine synthase: cysK.
* O-Acetyl-L-serine => S-Sulfo-L-cysteine. O-Acetyl-L-serine + Thiosulfate <=> S-Sulfo-L-cysteine + Acetate (R03132, EC 2.5.1.144). Catalysed by S-sulfo-L-cysteine synthase (O-acetyl-L-serine-dependent): cysM (EcE24377A_2707).
* L-Methionine S-oxide => L-Methionine. L-Methionine + Thioredoxin disulfide + H2O <=> L-Methionine S-oxide + Thioredoxin (R02025, EC 1.8.4.14). Catalysed by L-methionine (R)-S-oxide reductase: EcE24377A_2061.
* (2R)-3-Sulfolactate <=> 3-Sulfopyruvate. (2R)-3-Sulfolactate + NAD+ <=> 3-Sulfopyruvate + NADH + H+ (R07136, EC 1.1.1.37). Catalysed by malate dehydrogenase: mdh (EcE24377A_3719).

Compounds on the reference map, across all species:
S-Adenosyl-L-methionine; S-Adenosyl-L-homocysteine; Pyruvate; L-Alanine; L-Aspartate; Glutathione; Sulfate; L-Serine; L-Methionine; Sulfite; L-Cysteine; 2-Oxobutanoate; L-Homocysteine; 5'-Methylthioadenosine; 3-Phospho-D-glycerate; L-Homoserine; Hydrogen sulfide; Methanethiol; L-Aspartate 4-semialdehyde; L-Cystine; L-Cysteate; 3-Sulfino-L-alanine; D-Cysteine; Mercaptopyruvate; O-Acetyl-L-serine; O-Phospho-L-serine; O-Acetyl-L-homoserine; O-Succinyl-L-homoserine; S-Adenosylmethioninamine; 4-Methylthio-2-oxobutanoic acid; 1-Aminocyclopropane-1-carboxylate; L-Homocystine; Thiocysteine; Dehydroalanine; L-Cystathionine; (S)-2-Aminobutanoate; L-Methionine S-oxide; 4-Phospho-L-aspartate; 5-Methylthio-D-ribose; N-Formylmethionine; 3-Phosphonooxypyruvate; S-Inosyl-L-homocysteine; S-Ribosyl-L-homocysteine; S-Methyl-5-thio-D-ribose 1-phosphate; S-Methyl-5-thio-D-ribulose 1-phosphate; Nicotianamine; Aminoacyl-L-methionine; S-Glutathionyl-L-cysteine; 3-Sulfinylpyruvate; 3-Sulfopyruvate; 3-Mercaptolactate; S-Sulfo-L-cysteine; Ethylene; 3-(Methylthio)propanoate; Sulfur dioxide; 1-Deoxy-D-xylulose 5-phosphate; HSO3-; (S)-3-Sulfolactate; (2R)-3-Sulfolactate; 1,2-Dihydroxy-5-(methylthio)pent-1-en-3-one; 2,3-Diketo-5-methylthiopentyl-1-phosphate; 2-Hydroxy-3-keto-5-methylthiopentenyl-1-phosphate; N-Acyl-L-homoserine lactone; 5'-S-Methyl-5'-thioinosine; gamma-L-Glutamyl-L-2-aminobutyrate; Ophthalmate; S-Methyl-1-thio-D-xylulose 5-phosphate

Modules complete in this genome:
* Cysteine biosynthesis, serine => cysteine (M00021)
* Methionine biosynthesis, aspartate => homoserine => methionine (M00017)

Related pathways:
* Glycolysis / Gluconeogenesis; Alanine, aspartate and glutamate metabolism; Glycine, serine and threonine metabolism; Valine, leucine and isoleucine biosynthesis; Taurine and hypotaurine metabolism; Glutathione metabolism; Pyruvate metabolism; Propanoate metabolism; Pantothenate and CoA biosynthesis; Terpenoid backbone biosynthesis; Sulfur metabolism
